A KEGG organism pathway
Organism: Synechococcus sp. NIES-970 (Prokaryotes > Bacteria > Cyanobacteriota > Picosynechococcus)
Derived from the reference map by orthology, which does not show that the pathway is active here.
Only part of this genome's gene assignments is listed here. (part 2 of 6)

Reaction sequence 9:
(11) all-trans-zeta-Carotene <=> all-trans-Neurosporene. all-trans-zeta-Carotene + Reduced acceptor + Oxygen <=> all-trans-Neurosporene + 2 H2O + Acceptor (R04798, EC 1.3.5.6). Catalysed by zeta-carotene desaturase: crtQ.
(12) all-trans-Neurosporene <=> Lycopene. all-trans-Neurosporene + Reduced acceptor + Oxygen <=> Lycopene + Acceptor + 2 H2O (R04800, EC 1.3.5.6). Catalysed by zeta-carotene desaturase: crtQ.

Reaction sequence 10:
(1) D-Glyceraldehyde 3-phosphate + Pyruvate <=> 1-Deoxy-D-xylulose 5-phosphate. Pyruvate + D-Glyceraldehyde 3-phosphate <=> 1-Deoxy-D-xylulose 5-phosphate + CO2 (R05636, EC 2.2.1.7). Catalysed by 1-deoxy-D-xylulose-5-phosphate synthase: dxs (NIES970_07780).
(2) 1-Deoxy-D-xylulose 5-phosphate <=> 2-C-Methyl-D-erythritol 4-phosphate. 2-C-Methyl-D-erythritol 4-phosphate + NADP+ <=> 1-Deoxy-D-xylulose 5-phosphate + NADPH + H+ (R05688, EC 1.1.1.267). Catalysed by 1-deoxy-D-xylulose-5-phosphate reductoisomerase: dxr (NIES970_06980).
(3) 2-C-Methyl-D-erythritol 4-phosphate <=> 4-(Cytidine 5'-diphospho)-2-C-methyl-D-erythritol. 2-C-Methyl-D-erythritol 4-phosphate + CTP <=> 4-(Cytidine 5'-diphospho)-2-C-methyl-D-erythritol + Diphosphate (R05633, EC 2.7.7.60). Catalysed by 2-C-methyl-D-erythritol 4-phosphate cytidylyltransferase: ispD (NIES970_20800).
(4) 4-(Cytidine 5'-diphospho)-2-C-methyl-D-erythritol <=> 2-Phospho-4-(cytidine 5'-diphospho)-2-C-methyl-D-erythritol. 4-(Cytidine 5'-diphospho)-2-C-methyl-D-erythritol + ATP <=> 2-Phospho-4-(cytidine 5'-diphospho)-2-C-methyl-D-erythritol + ADP (R05634, EC 2.7.1.148). Catalysed by 4-diphosphocytidyl-2-C-methyl-D-erythritol kinase: ispE (NIES970_24470).
(5) 2-Phospho-4-(cytidine 5'-diphospho)-2-C-methyl-D-erythritol <=> 2-C-Methyl-D-erythritol 2,4-cyclodiphosphate. 2-Phospho-4-(cytidine 5'-diphospho)-2-C-methyl-D-erythritol <=> 2-C-Methyl-D-erythritol 2,4-cyclodiphosphate + CMP (R05637, EC 4.6.1.12). Catalysed by 2-C-methyl-D-erythritol 2,4-cyclodiphosphate synthase: ispF (NIES970_07720).
(6) 2-C-Methyl-D-erythritol 2,4-cyclodiphosphate <=> 1-Hydroxy-2-methyl-2-butenyl 4-diphosphate. 2-C-Methyl-D-erythritol 2,4-cyclodiphosphate + 2 Reduced ferredoxin <=> 1-Hydroxy-2-methyl-2-butenyl 4-diphosphate + H2O + 2 Oxidized ferredoxin (R08689, EC 1.17.7.1). Catalysed by (E)-4-hydroxy-3-methylbut-2-enyl-diphosphate synthase: ispG (NIES970_07330). Alternatively: 1-Hydroxy-2-methyl-2-butenyl 4-diphosphate + H2O + Oxidized flavodoxin <=> 2-C-Methyl-D-erythritol 2,4-cyclodiphosphate + Reduced flavodoxin (R10859, EC 1.17.7.3). Catalysed by (E)-4-hydroxy-3-methylbut-2-enyl-diphosphate synthase: ispG.
(7) 1-Hydroxy-2-methyl-2-butenyl 4-diphosphate <=> Isopentenyl diphosphate. 1-Hydroxy-2-methyl-2-butenyl 4-diphosphate + 2 Reduced ferredoxin + 2 H+ <=> Isopentenyl diphosphate + 2 Oxidized ferredoxin + H2O (R05884, EC 1.17.7.4). Catalysed by 4-hydroxy-3-methylbut-2-en-1-yl diphosphate reductase: ispH (NIES970_13520).
(8) Isopentenyl diphosphate <=> Dimethylallyl diphosphate (R01123, EC 5.3.3.2). Catalysed by isopentenyl-diphosphate Delta-isomerase: fni (NIES970_14160).

Reaction sequence 11:
(1) L-Aspartate <=> 4-Phospho-L-aspartate. ATP + L-Aspartate <=> ADP + 4-Phospho-L-aspartate (R00480, EC 2.7.2.4). Catalysed by aspartate kinase: lysC (NIES970_13900).
(2) 4-Phospho-L-aspartate <=> L-Aspartate 4-semialdehyde. L-Aspartate 4-semialdehyde + Orthophosphate + NADP+ <=> 4-Phospho-L-aspartate + NADPH + H+ (R02291, EC 1.2.1.11). Catalysed by aspartate-semialdehyde dehydrogenase: asd (NIES970_13980).
(3) L-Aspartate 4-semialdehyde <=> (2S,4S)-4-Hydroxy-2,3,4,5-tetrahydrodipicolinate. L-Aspartate 4-semialdehyde + Pyruvate <=> (2S,4S)-4-Hydroxy-2,3,4,5-tetrahydrodipicolinate + H2O (R10147, EC 4.3.3.7). Catalysed by 4-hydroxy-tetrahydrodipicolinate synthase: dapA (NIES970_13970).
(4) (2S,4S)-4-Hydroxy-2,3,4,5-tetrahydrodipicolinate <=> 2,3,4,5-Tetrahydrodipicolinate. 2,3,4,5-Tetrahydrodipicolinate + NAD+ + H2O <=> (2S,4S)-4-Hydroxy-2,3,4,5-tetrahydrodipicolinate + NADH + H+ (R04198, EC 1.17.1.8). Catalysed by 4-hydroxy-tetrahydrodipicolinate reductase: dapB (NIES970_11850). Alternatively: 2,3,4,5-Tetrahydrodipicolinate + NADP+ + H2O <=> (2S,4S)-4-Hydroxy-2,3,4,5-tetrahydrodipicolinate + NADPH + H+ (R04199, EC 1.17.1.8). Catalysed by 4-hydroxy-tetrahydrodipicolinate reductase: dapB.
(5) 2,3,4,5-Tetrahydrodipicolinate <=> LL-2,6-Diaminoheptanedioate. LL-2,6-Diaminoheptanedioate + 2-Oxoglutarate <=> 2,3,4,5-Tetrahydrodipicolinate + L-Glutamate + H2O (R07613, EC 2.6.1.83). Catalysed by LL-diaminopimelate aminotransferase: NIES970_12940, NIES970_19360.
(6) LL-2,6-Diaminoheptanedioate <=> meso-2,6-Diaminoheptanedioate (R02735, EC 5.1.1.7). Catalysed by diaminopimelate epimerase: dapF (NIES970_16730).
(7) meso-2,6-Diaminoheptanedioate <=> L-Lysine. meso-2,6-Diaminoheptanedioate <=> L-Lysine + CO2 (R00451, EC 4.1.1.20). Catalysed by diaminopimelate decarboxylase: lysA (NIES970_00980).

Reaction sequence 12:
(1) ADP <=> dADP. dADP + Thioredoxin disulfide + H2O <=> Thioredoxin + ADP (R02017, EC 1.17.4.1). Catalysed by ribonucleoside-diphosphate reductase alpha chain: nrdA (NIES970_14610); ribonucleoside-diphosphate reductase beta chain: nrdB (NIES970_02890).
(2) dADP <=> dATP. ATP + dADP <=> ADP + dATP (R01137, EC 2.7.4.6). Catalysed by nucleoside-diphosphate kinase: ndk (NIES970_06930).
(3) New starting compound: GDP <=> dGDP. dGDP + Thioredoxin disulfide + H2O <=> GDP + Thioredoxin (R02019, EC 1.17.4.1). Catalysed by ribonucleoside-diphosphate reductase alpha chain: nrdA; ribonucleoside-diphosphate reductase beta chain: nrdB.
(4) dGDP <=> dGTP. ATP + dGDP <=> ADP + dGTP (R01857, EC 2.7.4.6). Catalysed by nucleoside-diphosphate kinase: ndk.
(5) New starting compound: CDP <=> dCDP. dCDP + Thioredoxin disulfide + H2O <=> Thioredoxin + CDP (R02024, EC 1.17.4.1). Catalysed by ribonucleoside-diphosphate reductase alpha chain: nrdA; ribonucleoside-diphosphate reductase beta chain: nrdB.
(6) dCDP <=> dCTP. ATP + dCDP <=> ADP + dCTP (R02326, EC 2.7.4.6). Catalysed by nucleoside-diphosphate kinase: ndk.
(7) New starting compound: UDP <=> dUDP. dUDP + Thioredoxin disulfide + H2O <=> Thioredoxin + UDP (R02018, EC 1.17.4.1). Catalysed by ribonucleoside-diphosphate reductase alpha chain: nrdA; ribonucleoside-diphosphate reductase beta chain: nrdB.
(8) dUDP <=> dUTP. ATP + dUDP <=> ADP + dUTP (R02331, EC 2.7.4.6). Catalysed by nucleoside-diphosphate kinase: ndk.

Reaction sequence 13:
(1) GTP <=> Formamidopyrimidine nucleoside triphosphate. GTP + H2O <=> Formamidopyrimidine nucleoside triphosphate (R00428, EC 3.5.4.16). Catalysed by GTP cyclohydrolase IA: folE (NIES970_06110), folE-II (NIES970_28150).
(2) Formamidopyrimidine nucleoside triphosphate <=> 2,5-Diaminopyrimidine nucleoside triphosphate. Formamidopyrimidine nucleoside triphosphate + H2O <=> 2,5-Diaminopyrimidine nucleoside triphosphate + Formate (R05046, EC 3.5.4.16). Catalysed by GTP cyclohydrolase IA: folE, folE-II.
(3) 2,5-Diaminopyrimidine nucleoside triphosphate <=> 2,5-Diamino-6-(5'-triphosphoryl-3',4'-trihydroxy-2'-oxopentyl)-amino-4-oxopyrimidine (R05048, EC 3.5.4.16). Catalysed by GTP cyclohydrolase IA: folE, folE-II.
(4) 2,5-Diamino-6-(5'-triphosphoryl-3',4'-trihydroxy-2'-oxopentyl)-amino-4-oxopyrimidine <=> 7,8-Dihydroneopterin 3'-triphosphate. 7,8-Dihydroneopterin 3'-triphosphate + H2O <=> 2,5-Diamino-6-(5'-triphosphoryl-3',4'-trihydroxy-2'-oxopentyl)-amino-4-oxopyrimidine (R04639, EC 3.5.4.16). Catalysed by GTP cyclohydrolase IA: folE, folE-II.
(5) 7,8-Dihydroneopterin 3'-triphosphate <=> 6-Carboxy-5,6,7,8-tetrahydropterin. 7,8-Dihydroneopterin 3'-triphosphate + H2O <=> 6-Carboxy-5,6,7,8-tetrahydropterin + Acetaldehyde + Triphosphate (R09959, EC 4.1.2.50). Catalysed by 6-pyruvoyltetrahydropterin/6-carboxytetrahydropterin synthase: NIES970_10780.
(6) 6-Carboxy-5,6,7,8-tetrahydropterin <=> 7-Carboxy-7-carbaguanine. 6-Carboxy-5,6,7,8-tetrahydropterin <=> 7-Carboxy-7-carbaguanine + Ammonia (R10002, EC 4.3.99.3). Catalysed by 7-carboxy-7-deazaguanine synthase: NIES970_11460.
(7) 7-Carboxy-7-carbaguanine <=> 7-Cyano-7-carbaguanine. 2 ATP + Ammonia + 7-Carboxy-7-carbaguanine <=> 2 AMP + 2 Diphosphate + 7-Cyano-7-carbaguanine (R09978, EC 6.3.4.20). Catalysed by 7-cyano-7-deazaguanine synthase: NIES970_11450.
(8) 7-Cyano-7-carbaguanine <=> 7-Aminomethyl-7-carbaguanine. 7-Aminomethyl-7-carbaguanine + 2 NADP+ <=> 7-Cyano-7-carbaguanine + 2 NADPH + 2 H+ (R07605, EC 1.7.1.13). Catalysed by 7-cyano-7-deazaguanine reductase: NIES970_04550.

Reaction sequence 14:
(1) Oxaloacetate + Acetyl-CoA <=> Citrate. Citrate + CoA <=> Acetyl-CoA + H2O + Oxaloacetate (R00351, EC 2.3.3.5). Catalysed by 2-methylcitrate synthase: NIES970_20150.
(2) Citrate <=> Isocitrate. Citrate <=> cis-Aconitate + H2O (R01325, EC 4.2.1.3). Catalysed by aconitate hydratase 2 / 2-methylisocitrate dehydratase: acnB (NIES970_16150). Then: Isocitrate <=> cis-Aconitate + H2O (R01900, EC 4.2.1.3). Catalysed by aconitate hydratase 2 / 2-methylisocitrate dehydratase: acnB. Alternatively: Citrate <=> Isocitrate (R01324, EC 4.2.1.3). Catalysed by aconitate hydratase 2 / 2-methylisocitrate dehydratase: acnB.
(3) Isocitrate <=> 2-Oxoglutarate. Isocitrate + NADP+ <=> Oxalosuccinate + NADPH + H+ (R01899, EC 1.1.1.42). Catalysed by isocitrate dehydrogenase: icd (NIES970_12010). Then: Oxalosuccinate <=> 2-Oxoglutarate + CO2 (R00268, EC 1.1.1.42). Catalysed by isocitrate dehydrogenase: icd. Alternatively: Isocitrate + NADP+ <=> 2-Oxoglutarate + CO2 + NADPH + H+ (R00267, EC 1.1.1.42). Catalysed by isocitrate dehydrogenase: icd.

Reaction sequence 15:
(1) D-Fructose 6-phosphate <=> D-Glucosamine 6-phosphate. L-Glutamine + D-Fructose 6-phosphate <=> L-Glutamate + D-Glucosamine 6-phosphate (R00768, EC 2.6.1.16). Catalysed by glutamine---fructose-6-phosphate transaminase (isomerizing): glmS (NIES970_14060).
(2) D-Glucosamine 6-phosphate <=> alpha-D-Glucosamine 1-phosphate. alpha-D-Glucosamine 1-phosphate <=> D-Glucosamine 6-phosphate (R02060, EC 5.4.2.10). Catalysed by phosphoglucosamine mutase: glmM (NIES970_07870).
(3) alpha-D-Glucosamine 1-phosphate <=> N-Acetyl-alpha-D-glucosamine 1-phosphate. Acetyl-CoA + alpha-D-Glucosamine 1-phosphate <=> CoA + N-Acetyl-alpha-D-glucosamine 1-phosphate (R05332, EC 2.3.1.157). Catalysed by bifunctional UDP-N-acetylglucosamine pyrophosphorylase / glucosamine-1-phosphate N-acetyltransferase: glmU (NIES970_05700).
(4) N-Acetyl-alpha-D-glucosamine 1-phosphate <=> UDP-N-acetyl-alpha-D-glucosamine. UTP + N-Acetyl-alpha-D-glucosamine 1-phosphate <=> Diphosphate + UDP-N-acetyl-alpha-D-glucosamine (R00416, EC 2.7.7.23). Catalysed by bifunctional UDP-N-acetylglucosamine pyrophosphorylase / glucosamine-1-phosphate N-acetyltransferase: glmU.
(5) UDP-N-acetyl-alpha-D-glucosamine <=> UDP-N-acetyl-3-(1-carboxyvinyl)-D-glucosamine. Phosphoenolpyruvate + UDP-N-acetyl-alpha-D-glucosamine <=> UDP-N-acetyl-3-(1-carboxyvinyl)-D-glucosamine + Orthophosphate (R00660, EC 2.5.1.7). Catalysed by UDP-N-acetylglucosamine 1-carboxyvinyltransferase: murA (NIES970_14430).
(6) UDP-N-acetyl-3-(1-carboxyvinyl)-D-glucosamine <=> UDP-N-acetylmuramate. UDP-N-acetylmuramate + NAD+ <=> UDP-N-acetyl-3-(1-carboxyvinyl)-D-glucosamine + NADH + H+ (R03191, EC 1.3.1.98). Catalysed by UDP-N-acetylmuramate dehydrogenase: murB (NIES970_00920). Alternatively: UDP-N-acetylmuramate + NADP+ <=> UDP-N-acetyl-3-(1-carboxyvinyl)-D-glucosamine + NADPH + H+ (R03192, EC 1.3.1.98). Catalysed by UDP-N-acetylmuramate dehydrogenase: murB.

Reaction sequence 16:
(1) Chorismate <=> Anthranilate. Chorismate + Ammonia <=> Anthranilate + Pyruvate + H2O (R00985, EC 4.1.3.27). Catalysed by anthranilate synthase component I: trpE (NIES970_12180); anthranilate synthase component II: NIES970_04920. Alternatively: Chorismate + L-Glutamine <=> Anthranilate + Pyruvate + L-Glutamate (R00986, EC 4.1.3.27). Catalysed by anthranilate synthase component I: trpE; anthranilate synthase component II: NIES970_04920.
(2) Anthranilate <=> N-(5-Phospho-D-ribosyl)anthranilate. N-(5-Phospho-D-ribosyl)anthranilate + Diphosphate <=> Anthranilate + 5-Phospho-alpha-D-ribose 1-diphosphate (R01073, EC 2.4.2.18). Catalysed by anthranilate phosphoribosyltransferase: trpD (NIES970_23420).
(3) N-(5-Phospho-D-ribosyl)anthranilate <=> 1-(2-Carboxyphenylamino)-1-deoxy-D-ribulose 5-phosphate (R03509, EC 5.3.1.24). Catalysed by phosphoribosylanthranilate isomerase: trpF (NIES970_25590).
(4) 1-(2-Carboxyphenylamino)-1-deoxy-D-ribulose 5-phosphate <=> Indoleglycerol phosphate. 1-(2-Carboxyphenylamino)-1-deoxy-D-ribulose 5-phosphate <=> Indoleglycerol phosphate + CO2 + H2O (R03508, EC 4.1.1.48). Catalysed by indole-3-glycerol phosphate synthase: trpC (NIES970_14630).
(5) Indoleglycerol phosphate <=> L-Tryptophan. L-Serine + Indoleglycerol phosphate <=> L-Tryptophan + D-Glyceraldehyde 3-phosphate + H2O (R02722, EC 4.2.1.20). Catalysed by tryptophan synthase alpha chain: trpA (NIES970_10520); tryptophan synthase beta chain: trpB (NIES970_09810).

Reaction sequence 17:
(1) L-Aspartate <=> 4-Phospho-L-aspartate. Reaction R00480 (lysC), as in step 1 of reaction sequence 11.
(2) 4-Phospho-L-aspartate <=> L-Aspartate 4-semialdehyde. Reaction R02291 (asd), as in step 2 of reaction sequence 11.
(3) L-Aspartate 4-semialdehyde <=> L-Homoserine. L-Homoserine + NAD+ <=> L-Aspartate 4-semialdehyde + NADH + H+ (R01773, EC 1.1.1.3). Catalysed by homoserine dehydrogenase: hom (NIES970_16100). Alternatively: L-Homoserine + NADP+ <=> L-Aspartate 4-semialdehyde + NADPH + H+ (R01775, EC 1.1.1.3). Catalysed by homoserine dehydrogenase: hom.
(4) L-Homoserine <=> O-Phospho-L-homoserine. ATP + L-Homoserine <=> ADP + O-Phospho-L-homoserine (R01771, EC 2.7.1.39). Catalysed by homoserine kinase: thrB (NIES970_03510).
(5) O-Phospho-L-homoserine <=> L-Threonine. O-Phospho-L-homoserine + H2O <=> L-Threonine + Orthophosphate (R01466, EC 4.2.3.1). Catalysed by threonine synthase: thrC-II (NIES970_09710), thrC (NIES970_15460).

Reaction sequence 18:
(1) Ammonia <=> L-Glutamine. ATP + L-Glutamate + Ammonia <=> ADP + Orthophosphate + L-Glutamine (R00253, EC 6.3.1.2). Catalysed by glutamine synthetase: glnN (NIES970_06570), glnA (NIES970_25270).
(2) L-Glutamine <=> Carbamoyl phosphate. 2 ATP + L-Glutamine + HCO3- + H2O <=> 2 ADP + Orthophosphate + L-Glutamate + Carbamoyl phosphate (R00575, EC 6.3.5.5). Catalysed by carbamoyl-phosphate synthase large subunit: carB (NIES970_05040); carbamoyl-phosphate synthase small subunit: carA (NIES970_19460).
(3) Carbamoyl phosphate <=> L-Citrulline. Carbamoyl phosphate + L-Ornithine <=> Orthophosphate + L-Citrulline (R01398, EC 2.1.3.3). Catalysed by ornithine carbamoyltransferase: argF (NIES970_00360).
(4) L-Citrulline <=> N-(L-Arginino)succinate. ATP + L-Citrulline + L-Aspartate <=> AMP + Diphosphate + N-(L-Arginino)succinate (R01954, EC 6.3.4.5). Catalysed by argininosuccinate synthase: argG (NIES970_27070).
(5) N-(L-Arginino)succinate <=> L-Arginine. N-(L-Arginino)succinate <=> Fumarate + L-Arginine (R01086, EC 4.3.2.1). Catalysed by argininosuccinate lyase: argH_1 (NIES970_05060).
(6) L-Arginine <=> CO2 + Ammonia. L-Arginine + 2 H2O <=> L-Ornithine + CO2 + 2 Ammonia (R13308, EC 3.5.3.27). Catalysed by arginine dihydrolase / ornithine cyclodeaminase: NIES970_11570.

Reaction sequence 19:
(1) L-Glutamate <=> N-Acetyl-L-glutamate. Acetyl-CoA + L-Glutamate <=> CoA + N-Acetyl-L-glutamate (R00259, EC 2.3.1.1). Catalysed by glutamate N-acetyltransferase / amino-acid N-acetyltransferase: argJ (NIES970_14180).
(2) N-Acetyl-L-glutamate <=> N-Acetyl-L-glutamate 5-phosphate. ATP + N-Acetyl-L-glutamate <=> ADP + N-Acetyl-L-glutamate 5-phosphate (R02649, EC 2.7.2.8). Catalysed by acetylglutamate kinase: argB (NIES970_26120).
(3) N-Acetyl-L-glutamate 5-phosphate <=> N-Acetyl-L-glutamate 5-semialdehyde. N-Acetyl-L-glutamate 5-semialdehyde + Orthophosphate + NADP+ <=> N-Acetyl-L-glutamate 5-phosphate + NADPH + H+ (R03443, EC 1.2.1.38). Catalysed by N-acetyl-gamma-glutamyl-phosphate reductase: argC (NIES970_16810).
(4) N-Acetyl-L-glutamate 5-semialdehyde <=> N-Acetylornithine. N-Acetylornithine + 2-Oxoglutarate <=> N-Acetyl-L-glutamate 5-semialdehyde + L-Glutamate (R02283, EC 2.6.1.11). Catalysed by acetylornithine/N-succinyldiaminopimelate aminotransferase: argD (NIES970_03840).
(5) N-Acetylornithine <=> L-Ornithine. N-Acetylornithine + L-Glutamate <=> L-Ornithine + N-Acetyl-L-glutamate (R02282, EC 2.3.1.35). Catalysed by glutamate N-acetyltransferase / amino-acid N-acetyltransferase: argJ.

Reaction sequence 20:
(1) IMP <=> Xanthosine 5'-phosphate. IMP + NAD+ + H2O <=> Xanthosine 5'-phosphate + NADH + H+ (R01130, EC 1.1.1.205). Catalysed by IMP dehydrogenase: NIES970_08610.
(2) Xanthosine 5'-phosphate <=> GMP. ATP + Xanthosine 5'-phosphate + Ammonia <=> AMP + Diphosphate + GMP (R01230, EC 6.3.5.2). Catalysed by GMP synthase (glutamine-hydrolysing): guaA (NIES970_14490). Alternatively: ATP + Xanthosine 5'-phosphate + L-Glutamine + H2O <=> AMP + Diphosphate + GMP + L-Glutamate (R01231, EC 6.3.5.2). Catalysed by GMP synthase (glutamine-hydrolysing): guaA.
(3) GMP <=> GDP. ATP + GMP <=> ADP + GDP (R00332, EC 2.7.4.8). Catalysed by guanylate kinase: gmk (NIES970_22980).
(4) GDP <=> GTP. ATP + GDP <=> ADP + GTP (R00330, EC 2.7.4.6). Catalysed by nucleoside-diphosphate kinase: ndk.

Reaction sequence 21:
(1) UMP <=> UDP. ATP + UMP <=> ADP + UDP (R00158, EC 2.7.4.22). Catalysed by uridylate kinase: pyrH (NIES970_11060).
(2) UDP <=> UTP. ATP + UDP <=> ADP + UTP (R00156, EC 2.7.4.6). Catalysed by nucleoside-diphosphate kinase: ndk.
(3) UTP <=> CTP. ATP + UTP + Ammonia <=> ADP + Orthophosphate + CTP (R00571, EC 6.3.4.2). Catalysed by CTP synthase: pyrG (NIES970_17170). Alternatively: ATP + UTP + L-Glutamine + H2O <=> ADP + Orthophosphate + CTP + L-Glutamate (R00573, EC 6.3.4.2). Catalysed by CTP synthase: pyrG.
(4) CTP <=> CDP. ATP + CDP <=> ADP + CTP (R00570, EC 2.7.4.6). Catalysed by nucleoside-diphosphate kinase: ndk.

Reaction sequence 22:
(1) L-Aspartate <=> Iminoaspartate. L-Aspartate + Oxygen <=> Iminoaspartate + Hydrogen peroxide (R00481, EC 1.4.3.16). Catalysed by L-aspartate oxidase: nadB (NIES970_09860).
(2) Iminoaspartate <=> Quinolinate. Quinolinate + 2 H2O + Orthophosphate <=> Iminoaspartate + Glycerone phosphate (R04292, EC 2.5.1.72). Catalysed by quinolinate synthase: nadA (NIES970_18710).
(3) Quinolinate <=> Nicotinate D-ribonucleotide. Nicotinate D-ribonucleotide + Diphosphate + CO2 <=> Quinolinate + 5-Phospho-alpha-D-ribose 1-diphosphate (R03348, EC 2.4.2.19). Catalysed by nicotinate-nucleotide pyrophosphorylase (carboxylating): nadC (NIES970_12580).
(4) Nicotinate D-ribonucleotide <=> Deamino-NAD+. ATP + Nicotinate D-ribonucleotide <=> Diphosphate + Deamino-NAD+ (R03005, EC 2.7.7.18). Catalysed by nicotinate-nucleotide adenylyltransferase: nadD (NIES970_11820).
(5) Deamino-NAD+ <=> NAD+. ATP + Deamino-NAD+ + L-Glutamine + H2O <=> AMP + Diphosphate + NAD+ + L-Glutamate (R00257, EC 6.3.5.1). Catalysed by NAD+ synthase (glutamine-hydrolysing): nadE (NIES970_17510).

Reaction sequence 23:
(1) GTP <=> (8S)-3',8-Cyclo-7,8-dihydroguanosine 5'-triphosphate. GTP + S-Adenosyl-L-methionine + Reduced acceptor <=> (8S)-3',8-Cyclo-7,8-dihydroguanosine 5'-triphosphate + 5'-Deoxyadenosine + L-Methionine + Acceptor (R09394, EC 4.1.99.22). Catalysed by GTP 3',8-cyclase: moaA (NIES970_14500).
(2) (8S)-3',8-Cyclo-7,8-dihydroguanosine 5'-triphosphate <=> Precursor Z. (8S)-3',8-Cyclo-7,8-dihydroguanosine 5'-triphosphate + H2O <=> Precursor Z + Diphosphate (R11372, EC 4.6.1.17). Catalysed by cyclic pyranopterin monophosphate synthase: moaC (NIES970_21530).
(3) Precursor Z <=> Molybdopterin. Precursor Z + 2 Thiocarboxy-[sulfur-carrier protein] <=> Molybdopterin + 2 Sulfur-carrier protein (R09395, EC 2.8.1.12). Catalysed by molybdopterin synthase catalytic subunit: moaE (NIES970_21750).
(4) Molybdopterin <=> Adenylated molybdopterin. ATP + Molybdopterin <=> Diphosphate + Adenylated molybdopterin (R09726, EC 2.7.7.75). Catalysed by molybdopterin adenylyltransferase: moaB (NIES970_13450).
(5) Adenylated molybdopterin <=> Molybdoenzyme molybdenum cofactor. Adenylated molybdopterin + Molybdate <=> Molybdoenzyme molybdenum cofactor + AMP + H2O (R09735, EC 2.10.1.1). Catalysed by molybdopterin molybdotransferase: moeA (NIES970_07620).

Reaction sequence 24:
(1) Pimeloyl-[acyl-carrier protein] <=> 8-Amino-7-oxononanoate. Pimeloyl-[acyl-carrier protein] + L-Alanine <=> 8-Amino-7-oxononanoate + Acyl-carrier protein + CO2 (R10124, EC 2.3.1.47). Catalysed by 8-amino-7-oxononanoate synthase: bioF (NIES970_14930).
(2) New starting compound: Pimeloyl-CoA <=> 8-Amino-7-oxononanoate. Pimeloyl-CoA + L-Alanine <=> 8-Amino-7-oxononanoate + CoA + CO2 (R03210, EC 2.3.1.47). Catalysed by 8-amino-7-oxononanoate synthase: bioF.
(3) 8-Amino-7-oxononanoate <=> 8-Amino-7-(carboxyamino)nonanoate. 8-Amino-7-oxononanoate + Protein lysine + CO2 <=> 8-Amino-7-(carboxyamino)nonanoate + [Protein]-(S)-2-amino-6-oxohexanoate (R12935, EC 2.6.1.121). Catalysed by 8-amino-7-oxononanoate carboxylating dehydrogenase: NIES970_23540.
(4) 8-Amino-7-(carboxyamino)nonanoate <=> Dethiobiotin. 8-Amino-7-(carboxyamino)nonanoate + ATP <=> Dethiobiotin + ADP + Orthophosphate (R12934, EC 6.3.3.3). Catalysed by dethiobiotin synthetase: bioD (NIES970_04200).
(5) Dethiobiotin <=> Biotin. Dethiobiotin + Sulfur donor + 2 S-Adenosyl-L-methionine + 2 e- + 2 H+ <=> Biotin + 2 L-Methionine + 2 5'-Deoxyadenosine (R01078, EC 2.8.1.6). Catalysed by biotin synthase: bioB (NIES970_08690).

Reaction sequence 25:
(1) IMP <=> N6-(1,2-Dicarboxyethyl)-AMP. GTP + IMP + L-Aspartate <=> GDP + Orthophosphate + N6-(1,2-Dicarboxyethyl)-AMP (R01135, EC 6.3.4.4). Catalysed by adenylosuccinate synthase: purA (NIES970_11860).
(2) N6-(1,2-Dicarboxyethyl)-AMP <=> AMP. N6-(1,2-Dicarboxyethyl)-AMP <=> Fumarate + AMP (R01083, EC 4.3.2.2). Catalysed by adenylosuccinate lyase: purB.
(3) AMP <=> ADP. ATP + AMP <=> 2 ADP (R00127, EC 2.7.4.3). Catalysed by adenylate kinase: adk (NIES970_09350).
(4) ADP <=> ATP. ATP + NDP <=> ADP + Nucleoside triphosphate (R00331, EC 2.7.4.6). Catalysed by nucleoside-diphosphate kinase: ndk.

Reaction sequence 26:
(1) Sulfate <=> Adenylyl sulfate. ATP + Sulfate <=> Diphosphate + Adenylyl sulfate (R00529, EC 2.7.7.4). Catalysed by sulfate adenylyltransferase: sat (NIES970_14670).
(2) Adenylyl sulfate <=> 3'-Phosphoadenylyl sulfate. ATP + Adenylyl sulfate <=> ADP + 3'-Phosphoadenylyl sulfate (R00509, EC 2.7.1.25). Catalysed by adenylylsulfate kinase: cysC (NIES970_19640).
(3) 3'-Phosphoadenylyl sulfate <=> Sulfite. Thioredoxin + 3'-Phosphoadenylyl sulfate <=> Thioredoxin disulfide + Sulfite + Adenosine 3',5'-bisphosphate (R02021, EC 1.8.4.8). Catalysed by phosphoadenosine phosphosulfate reductase: cysH (NIES970_22410).
(4) Sulfite <=> Hydrogen sulfide. Hydrogen sulfide + 6 Oxidized ferredoxin + 3 H2O <=> Sulfite + 6 Reduced ferredoxin + 6 H+ (R00859, EC 1.8.7.1). Catalysed by sulfite reductase (ferredoxin): NIES970_05650.

Reaction sequence 27:
(1) Glycine + Lipoylprotein <=> [Protein]-S8-aminomethyldihydrolipoyllysine + CO2 (R03425, EC 1.4.4.2). Catalysed by glycine cleavage system P protein (glycine dehydrogenase): gcvP (NIES970_22730).
(2) [Protein]-S8-aminomethyldihydrolipoyllysine + Tetrahydrofolate <=> Dihydrolipoylprotein + 5,10-Methylenetetrahydrofolate + Ammonia (R04125, EC 2.1.2.10). Catalysed by glycine cleavage system T protein (aminomethyltransferase): gcvT_2 (NIES970_20340).
(3) Dihydrolipoylprotein <=> Lipoylprotein. Dihydrolipoylprotein + NAD+ <=> Lipoylprotein + NADH + H+ (R03815, EC 1.8.1.4). Catalysed by dihydrolipoyl dehydrogenase: ipdA (NIES970_08950).
(4) From the substrate of step 2: Glycine + Tetrahydrofolate <=> Ammonia + 5,10-Methylenetetrahydrofolate. Glycine + Tetrahydrofolate + NAD+ <=> 5,10-Methylenetetrahydrofolate + Ammonia + CO2 + NADH + H+ (R01221, EC 1.4.1.27). Catalysed by glycine cleavage system P protein (glycine dehydrogenase): gcvP; dihydrolipoyl dehydrogenase: ipdA; glycine cleavage system T protein (aminomethyltransferase): gcvT_2; glycine cleavage system H protein: gcvH (NIES970_12430).

Reaction sequence 28:
(1) 3-Methyl-2-oxobutanoic acid + Acetyl-CoA <=> alpha-Isopropylmalate. alpha-Isopropylmalate + CoA <=> Acetyl-CoA + 3-Methyl-2-oxobutanoic acid + H2O (R01213, EC 2.3.3.13). Catalysed by 2-isopropylmalate synthase: leuA (NIES970_14550).
(2) alpha-Isopropylmalate => (2R,3S)-3-Isopropylmalate. alpha-Isopropylmalate <=> 2-Isopropylmaleate + H2O (R03968, EC 4.2.1.33). Catalysed by 3-isopropylmalate/(R)-2-methylmalate dehydratase large subunit: leuC (NIES970_14580); 3-isopropylmalate/(R)-2-methylmalate dehydratase small subunit: leuD (NIES970_10790). Then: (2R,3S)-3-Isopropylmalate <=> 2-Isopropylmaleate + H2O (R04001, EC 4.2.1.33). Catalysed by 3-isopropylmalate/(R)-2-methylmalate dehydratase large subunit: leuC; 3-isopropylmalate/(R)-2-methylmalate dehydratase small subunit: leuD.
(3) (2R,3S)-3-Isopropylmalate <=> 4-Methyl-2-oxopentanoate. (2R,3S)-3-Isopropylmalate + NAD+ <=> (2S)-2-Isopropyl-3-oxosuccinate + NADH + H+ (R04426, EC 1.1.1.85). Catalysed by 3-isopropylmalate dehydrogenase: leuB (NIES970_05210). Then: 4-Methyl-2-oxopentanoate + CO2 <=> (2S)-2-Isopropyl-3-oxosuccinate (R01652). Non-enzymatic.

Reaction sequence 29 (genes listed for only part of it):
(1) Acetyl-CoA <=> Malonyl-CoA. ATP + Acetyl-CoA + HCO3- <=> ADP + Orthophosphate + Malonyl-CoA (R00742, EC 6.4.1.2). Catalysed by acetyl-CoA carboxylase, biotin carboxylase subunit: accC (NIES970_16140); acetyl-CoA carboxylase carboxyl transferase subunit alpha: accA (NIES970_06100); acetyl-CoA carboxylase carboxyl transferase subunit beta: accD (NIES970_26940); acetyl-CoA carboxylase biotin carboxyl carrier protein: accB (NIES970_26880).
(2) Malonyl-CoA <=> Malonyl-[acyl-carrier protein]. Malonyl-CoA + Acyl-carrier protein <=> CoA + Malonyl-[acyl-carrier protein] (R01626, EC 2.3.1.39). Catalysed by [acyl-carrier-protein] S-malonyltransferase: fabD (NIES970_21130).
(3) From the substrate of step 1: Acetyl-CoA <=> Acetyl-[acyl-carrier protein]. Reaction R01624.
(4) Acetyl-[acyl-carrier protein] + Malonyl-[acyl-carrier protein] <=> Acetoacetyl-[acp]. Reaction R04355 (fabF, fabB), as in step 1 of reaction sequence 1.
  Alternative to steps 3-4: Acetyl-CoA + Malonyl-[acyl-carrier protein] <=> Acetoacetyl-[acp]. Acetyl-CoA + Malonyl-[acyl-carrier protein] <=> Acetoacetyl-[acp] + CoA + CO2 (R10707, EC 2.3.1.180). Catalysed by 3-oxoacyl-[acyl-carrier-protein] synthase III: fabH (NIES970_10380).

Reaction sequence 30:
(1) Pyruvate + Thiamin diphosphate => 2-(alpha-Hydroxyethyl)thiamine diphosphate. Pyruvate + Thiamin diphosphate <=> 2-(alpha-Hydroxyethyl)thiamine diphosphate + CO2 (R00014, EC 1.2.4.1, 2.2.1.6). Catalysed by pyruvate dehydrogenase E1 component subunit alpha: NIES970_12460; pyruvate dehydrogenase E1 component subunit beta: pdhB (NIES970_12720); acetolactate synthase I/II/III large subunit: ilvB_1, ilvB_2; acetolactate synthase I/III small subunit: ilvN.
(2) 2-(alpha-Hydroxyethyl)thiamine diphosphate + Enzyme N6-(lipoyl)lysine <=> [Dihydrolipoyllysine-residue acetyltransferase] S-acetyldihydrolipoyllysine + Thiamin diphosphate (R03270, EC 1.2.4.1). Catalysed by pyruvate dehydrogenase E1 component subunit alpha: NIES970_12460; pyruvate dehydrogenase E1 component subunit beta: pdhB.
(3) [Dihydrolipoyllysine-residue acetyltransferase] S-acetyldihydrolipoyllysine => Acetyl-CoA + Enzyme N6-(dihydrolipoyl)lysine. Acetyl-CoA + Enzyme N6-(dihydrolipoyl)lysine <=> CoA + [Dihydrolipoyllysine-residue acetyltransferase] S-acetyldihydrolipoyllysine (R02569, EC 2.3.1.12). Catalysed by pyruvate dehydrogenase E2 component (dihydrolipoyllysine-residue acetyltransferase): NIES970_00860.
  Alternative to steps 1-3: Pyruvate <=> Acetyl-CoA. Pyruvate + CoA + NAD+ <=> Acetyl-CoA + CO2 + NADH + H+ (R00209, EC 1.2.1.104). Catalysed by pyruvate dehydrogenase E1 component subunit alpha: NIES970_12460; pyruvate dehydrogenase E1 component subunit beta: pdhB; dihydrolipoyl dehydrogenase: ipdA; pyruvate dehydrogenase E2 component (dihydrolipoyllysine-residue acetyltransferase): NIES970_00860. Alternatively: 2 Reduced ferredoxin + Acetyl-CoA + CO2 + 2 H+ <=> 2 Oxidized ferredoxin + Pyruvate + CoA (R01196, EC 1.2.7.1). Catalysed by pyruvate-ferredoxin/flavodoxin oxidoreductase: nifJ (NIES970_15850). Alternatively: Pyruvate + CoA + Oxidized flavodoxin <=> Acetyl-CoA + CO2 + Reduced flavodoxin (R10866, EC 1.2.8.1). Catalysed by pyruvate-ferredoxin/flavodoxin oxidoreductase: nifJ.
(4) Enzyme N6-(dihydrolipoyl)lysine <=> Enzyme N6-(lipoyl)lysine. Enzyme N6-(dihydrolipoyl)lysine + NAD+ <=> Enzyme N6-(lipoyl)lysine + NADH + H+ (R07618, EC 1.8.1.4). Catalysed by dihydrolipoyl dehydrogenase: ipdA.

Reaction sequence 31:
(1) Octanoyl-[acp] <=> [Lipoyl-carrier protein E2]-N6-octanoyl-L-lysine. Octanoyl-[acp] + Lipoyl-carrier protein E2 <=> [Lipoyl-carrier protein E2]-N6-octanoyl-L-lysine + Acyl-carrier protein (R12427, EC 2.3.1.181). Catalysed by lipoyl(octanoyl) transferase: lipB (NIES970_08650).
(2) [Lipoyl-carrier protein E2]-N6-octanoyl-L-lysine <=> Enzyme N6-(dihydrolipoyl)lysine. [Lipoyl-carrier protein E2]-N6-octanoyl-L-lysine + [Fe-S] cluster scaffold protein carrying a [4Fe-4S]2+ cluster + 2 S-Adenosyl-L-methionine + 2 Reduced [2Fe-2S] ferredoxin + 8 H+ <=> Enzyme N6-(dihydrolipoyl)lysine + [Fe-S] cluster scaffold protein + 2 Hydrogen sulfide + 4 Fe2+ + 2 L-Methionine + 2 5'-Deoxyadenosine + 2 Oxidized [2Fe-2S] ferredoxin (R12423, EC 2.8.1.8). Catalysed by lipoyl synthase: lipA_1 (NIES970_08280), lipA_2 (NIES970_08460), lipA_3 (NIES970_18270).
(3) From the substrate of step 1: Octanoyl-[acp] <=> [Glycine cleavage system H]-N6-octanoyl-L-lysine. Octanoyl-[acp] + Glycine cleavage system H <=> [Glycine cleavage system H]-N6-octanoyl-L-lysine + Acyl-carrier protein (R12428, EC 2.3.1.181). Catalysed by lipoyl(octanoyl) transferase: lipB.

Name of this pathway: Metabolic pathways - Synechococcus sp. NIES-970
KEGG pathway synn01100
